A KEGG organism pathway
Organism: Rickettsia prowazekii NMRC Madrid E (Prokaryotes > Bacteria > Alphaproteobacteria > Rickettsia)
Derived from the reference map by orthology, which does not show that the pathway is active here.

## Reaction sequence 1
(1) Acetyl-[acyl-carrier protein] + Malonyl-[acyl-carrier protein] => Acetoacetyl-[acp]. Acetyl-[acyl-carrier protein] + Malonyl-[acyl-carrier protein] <=> Acetoacetyl-[acp] + CO2 + Acyl-carrier protein (R04355, EC 2.3.1.179). Catalysed by 3-oxoacyl-[acyl-carrier-protein] synthase II: H374_2820.
(2) Acetoacetyl-[acp] <=> (3R)-3-Hydroxybutanoyl-[acyl-carrier protein]. (3R)-3-Hydroxybutanoyl-[acyl-carrier protein] + NADP+ <=> Acetoacetyl-[acp] + NADPH + H+ (R04533, EC 1.1.1.100). Catalysed by 3-oxoacyl-[acyl-carrier protein] reductase: H374_2840.
(3) (3R)-3-Hydroxybutanoyl-[acyl-carrier protein] <=> But-2-enoyl-[acyl-carrier protein]. (3R)-3-Hydroxybutanoyl-[acyl-carrier protein] <=> But-2-enoyl-[acyl-carrier protein] + H2O (R04428, EC 4.2.1.59). Catalysed by 3-hydroxyacyl-[acyl-carrier-protein] dehydratase: H374_1480.
(4) But-2-enoyl-[acyl-carrier protein] <=> Butyryl-[acp]. Butyryl-[acp] + NAD+ <=> But-2-enoyl-[acyl-carrier protein] + NADH + H+ (R04429, EC 1.3.1.9). Catalysed by enoyl-[acyl-carrier protein] reductase I: H374_7100. Alternatively: Butyryl-[acp] + NADP+ <=> But-2-enoyl-[acyl-carrier protein] + NADPH + H+ (R04430, EC 1.3.1.10). Catalysed by enoyl-[acyl-carrier protein] reductase I: H374_7100.
(5) Butyryl-[acp] + Malonyl-[acyl-carrier protein] => 3-Oxohexanoyl-[acp]. Butyryl-[acp] + Malonyl-[acyl-carrier protein] <=> 3-Oxohexanoyl-[acp] + CO2 + Acyl-carrier protein (R04952, EC 2.3.1.179). Catalysed by 3-oxoacyl-[acyl-carrier-protein] synthase II: H374_2820.
(6) 3-Oxohexanoyl-[acp] <=> (3R)-3-Hydroxyhexanoyl-[acyl-carrier protein]. (3R)-3-Hydroxyhexanoyl-[acyl-carrier protein] + NADP+ <=> 3-Oxohexanoyl-[acp] + NADPH + H+ (R04953, EC 1.1.1.100). Catalysed by 3-oxoacyl-[acyl-carrier protein] reductase: H374_2840.
(7) (3R)-3-Hydroxyhexanoyl-[acyl-carrier protein] <=> trans-Hex-2-enoyl-[acp]. (3R)-3-Hydroxyhexanoyl-[acyl-carrier protein] <=> trans-Hex-2-enoyl-[acp] + H2O (R04954, EC 4.2.1.59). Catalysed by 3-hydroxyacyl-[acyl-carrier-protein] dehydratase: H374_1480.
(8) trans-Hex-2-enoyl-[acp] <=> Hexanoyl-[acp]. Hexanoyl-[acp] + NAD+ <=> trans-Hex-2-enoyl-[acp] + NADH + H+ (R04955, EC 1.3.1.9). Catalysed by enoyl-[acyl-carrier protein] reductase I: H374_7100. Alternatively: Hexanoyl-[acp] + NADP+ <=> trans-Hex-2-enoyl-[acp] + NADPH + H+ (R04956, EC 1.3.1.10). Catalysed by enoyl-[acyl-carrier protein] reductase I: H374_7100.
(9) Hexanoyl-[acp] + Malonyl-[acyl-carrier protein] => 3-Oxooctanoyl-[acp]. Hexanoyl-[acp] + Malonyl-[acyl-carrier protein] <=> 3-Oxooctanoyl-[acp] + CO2 + Acyl-carrier protein (R04957, EC 2.3.1.179). Catalysed by 3-oxoacyl-[acyl-carrier-protein] synthase II: H374_2820.
(10) 3-Oxooctanoyl-[acp] <=> (3R)-3-Hydroxyoctanoyl-[acyl-carrier protein]. (3R)-3-Hydroxyoctanoyl-[acyl-carrier protein] + NADP+ <=> 3-Oxooctanoyl-[acp] + NADPH + H+ (R04536, EC 1.1.1.100). Catalysed by 3-oxoacyl-[acyl-carrier protein] reductase: H374_2840.
(11) (3R)-3-Hydroxyoctanoyl-[acyl-carrier protein] <=> trans-Oct-2-enoyl-[acp]. (3R)-3-Hydroxyoctanoyl-[acyl-carrier protein] <=> trans-Oct-2-enoyl-[acp] + H2O (R04537, EC 4.2.1.59). Catalysed by 3-hydroxyacyl-[acyl-carrier-protein] dehydratase: H374_1480.
(12) trans-Oct-2-enoyl-[acp] <=> Octanoyl-[acp]. Octanoyl-[acp] + NAD+ <=> trans-Oct-2-enoyl-[acp] + NADH + H+ (R04958, EC 1.3.1.9). Catalysed by enoyl-[acyl-carrier protein] reductase I: H374_7100. Alternatively: Octanoyl-[acp] + NADP+ <=> trans-Oct-2-enoyl-[acp] + NADPH + H+ (R04959, EC 1.3.1.10). Catalysed by enoyl-[acyl-carrier protein] reductase I: H374_7100.
(13) Octanoyl-[acp] + Malonyl-[acyl-carrier protein] => 3-Oxodecanoyl-[acp]. Octanoyl-[acp] + Malonyl-[acyl-carrier protein] <=> 3-Oxodecanoyl-[acp] + CO2 + Acyl-carrier protein (R04960, EC 2.3.1.179). Catalysed by 3-oxoacyl-[acyl-carrier-protein] synthase II: H374_2820.
(14) 3-Oxodecanoyl-[acp] <=> (3R)-3-Hydroxydecanoyl-[acyl-carrier protein]. (3R)-3-Hydroxydecanoyl-[acyl-carrier protein] + NADP+ <=> 3-Oxodecanoyl-[acp] + NADPH (R04534, EC 1.1.1.100). Catalysed by 3-oxoacyl-[acyl-carrier protein] reductase: H374_2840.
(15) (3R)-3-Hydroxydecanoyl-[acyl-carrier protein] <=> trans-Dec-2-enoyl-[acp]. (3R)-3-Hydroxydecanoyl-[acyl-carrier protein] <=> trans-Dec-2-enoyl-[acp] + H2O (R04535, EC 4.2.1.59). Catalysed by 3-hydroxyacyl-[acyl-carrier-protein] dehydratase: H374_1480.
(16) trans-Dec-2-enoyl-[acp] <=> Decanoyl-[acp]. Decanoyl-[acp] + NAD+ <=> trans-Dec-2-enoyl-[acp] + NADH + H+ (R04961, EC 1.3.1.9). Catalysed by enoyl-[acyl-carrier protein] reductase I: H374_7100. Alternatively: Decanoyl-[acp] + NADP+ <=> trans-Dec-2-enoyl-[acp] + NADPH + H+ (R04962, EC 1.3.1.10). Catalysed by enoyl-[acyl-carrier protein] reductase I: H374_7100.
(17) Decanoyl-[acp] + Malonyl-[acyl-carrier protein] => 3-Oxododecanoyl-[acp]. Decanoyl-[acp] + Malonyl-[acyl-carrier protein] <=> 3-Oxododecanoyl-[acp] + CO2 + Acyl-carrier protein (R04963, EC 2.3.1.179). Catalysed by 3-oxoacyl-[acyl-carrier-protein] synthase II: H374_2820.
(18) 3-Oxododecanoyl-[acp] <=> (3R)-3-Hydroxydodecanoyl-[acyl-carrier protein]. (3R)-3-Hydroxydodecanoyl-[acyl-carrier protein] + NADP+ <=> 3-Oxododecanoyl-[acp] + NADPH + H+ (R04964, EC 1.1.1.100). Catalysed by 3-oxoacyl-[acyl-carrier protein] reductase: H374_2840.
(19) (3R)-3-Hydroxydodecanoyl-[acyl-carrier protein] <=> trans-Dodec-2-enoyl-[acp]. (3R)-3-Hydroxydodecanoyl-[acyl-carrier protein] <=> trans-Dodec-2-enoyl-[acp] + H2O (R04965, EC 4.2.1.59). Catalysed by 3-hydroxyacyl-[acyl-carrier-protein] dehydratase: H374_1480.
(20) trans-Dodec-2-enoyl-[acp] <=> Dodecanoyl-[acyl-carrier protein]. Dodecanoyl-[acyl-carrier protein] + NAD+ <=> trans-Dodec-2-enoyl-[acp] + NADH + H+ (R04724, EC 1.3.1.9). Catalysed by enoyl-[acyl-carrier protein] reductase I: H374_7100. Alternatively: Dodecanoyl-[acyl-carrier protein] + NADP+ <=> trans-Dodec-2-enoyl-[acp] + NADPH + H+ (R04725, EC 1.3.1.10). Catalysed by enoyl-[acyl-carrier protein] reductase I: H374_7100.
(21) Dodecanoyl-[acyl-carrier protein] + Malonyl-[acyl-carrier protein] => 3-Oxotetradecanoyl-[acp]. Dodecanoyl-[acyl-carrier protein] + Malonyl-[acyl-carrier protein] <=> 3-Oxotetradecanoyl-[acp] + CO2 + Acyl-carrier protein (R04726, EC 2.3.1.179). Catalysed by 3-oxoacyl-[acyl-carrier-protein] synthase II: H374_2820.
(22) 3-Oxotetradecanoyl-[acp] <=> (3R)-3-Hydroxytetradecanoyl-[acyl-carrier protein]. (3R)-3-Hydroxytetradecanoyl-[acyl-carrier protein] + NADP+ <=> 3-Oxotetradecanoyl-[acp] + NADPH + H+ (R04566, EC 1.1.1.100). Catalysed by 3-oxoacyl-[acyl-carrier protein] reductase: H374_2840.
(23) (3R)-3-Hydroxytetradecanoyl-[acyl-carrier protein] <=> trans-Tetradec-2-enoyl-[acp]. (3R)-3-Hydroxytetradecanoyl-[acyl-carrier protein] <=> trans-Tetradec-2-enoyl-[acp] + H2O (R04568, EC 4.2.1.59). Catalysed by 3-hydroxyacyl-[acyl-carrier-protein] dehydratase: H374_1480.
(24) trans-Tetradec-2-enoyl-[acp] <=> Tetradecanoyl-[acp]. Tetradecanoyl-[acp] + NAD+ <=> trans-Tetradec-2-enoyl-[acp] + NADH + H+ (R04966, EC 1.3.1.9). Catalysed by enoyl-[acyl-carrier protein] reductase I: H374_7100. Alternatively: Tetradecanoyl-[acp] + NADP+ <=> trans-Tetradec-2-enoyl-[acp] + NADPH + H+ (R04967, EC 1.3.1.10). Catalysed by enoyl-[acyl-carrier protein] reductase I: H374_7100.
(25) Tetradecanoyl-[acp] + Malonyl-[acyl-carrier protein] => 3-Oxohexadecanoyl-[acp]. Tetradecanoyl-[acp] + Malonyl-[acyl-carrier protein] <=> 3-Oxohexadecanoyl-[acp] + CO2 + Acyl-carrier protein (R04968, EC 2.3.1.179). Catalysed by 3-oxoacyl-[acyl-carrier-protein] synthase II: H374_2820.
(26) 3-Oxohexadecanoyl-[acp] <=> (3R)-3-Hydroxypalmitoyl-[acyl-carrier protein]. (3R)-3-Hydroxypalmitoyl-[acyl-carrier protein] + NADP+ <=> 3-Oxohexadecanoyl-[acp] + NADPH + H+ (R04543, EC 1.1.1.100). Catalysed by 3-oxoacyl-[acyl-carrier protein] reductase: H374_2840.
(27) (3R)-3-Hydroxypalmitoyl-[acyl-carrier protein] <=> trans-Hexadec-2-enoyl-[acp]. (3R)-3-Hydroxypalmitoyl-[acyl-carrier protein] <=> trans-Hexadec-2-enoyl-[acp] + H2O (R04544, EC 4.2.1.59). Catalysed by 3-hydroxyacyl-[acyl-carrier-protein] dehydratase: H374_1480.
(28) trans-Hexadec-2-enoyl-[acp] <=> Hexadecanoyl-[acp]. Hexadecanoyl-[acp] + NAD+ <=> trans-Hexadec-2-enoyl-[acp] + NADH + H+ (R04969, EC 1.3.1.9). Catalysed by enoyl-[acyl-carrier protein] reductase I: H374_7100. Alternatively: Hexadecanoyl-[acp] + NADP+ <=> trans-Hexadec-2-enoyl-[acp] + NADPH + H+ (R04970, EC 1.3.1.10). Catalysed by enoyl-[acyl-carrier protein] reductase I: H374_7100.

## Reaction sequence 2 (genes listed for only part of it)
(1) Acetyl-CoA <=> Malonyl-CoA. Reaction R00742. No gene is listed for this step.
(2) Malonyl-CoA => Malonyl-[acyl-carrier protein]. Malonyl-CoA + Acyl-carrier protein <=> CoA + Malonyl-[acyl-carrier protein] (R01626, EC 2.3.1.39). Catalysed by [acyl-carrier-protein] S-malonyltransferase: H374_3120.
(3) From the substrate of step 1: Acetyl-CoA => Acetyl-[acyl-carrier protein]. Reaction R01624. No gene is listed for this step.
(4) Acetyl-[acyl-carrier protein] + Malonyl-[acyl-carrier protein] => Acetoacetyl-[acp]. Reaction R04355 (H374_2820), as in step 1 of reaction sequence 1.
- Alternative to steps 3-4: Acetyl-CoA + Malonyl-[acyl-carrier protein] => Acetoacetyl-[acp]. Acetyl-CoA + Malonyl-[acyl-carrier protein] <=> Acetoacetyl-[acp] + CoA + CO2 (R10707, EC 2.3.1.180). Catalysed by 3-oxoacyl-[acyl-carrier-protein] synthase III: H374_2750.

## Further reactions
- Acyl-[acyl-carrier protein] + Malonyl-[acyl-carrier protein] => 3-Oxoacyl-[acyl-carrier protein]. Acyl-[acyl-carrier protein] + Malonyl-[acyl-carrier protein] <=> 3-Oxoacyl-[acyl-carrier protein] + CO2 + Acyl-carrier protein (R02768, EC 2.3.1.179). Catalysed by 3-oxoacyl-[acyl-carrier-protein] synthase II: H374_2820.
- 3-Oxoacyl-[acyl-carrier protein] <=> (3R)-3-Hydroxyacyl-[acyl-carrier protein]. (3R)-3-Hydroxyacyl-[acyl-carrier protein] + NADP+ <=> 3-Oxoacyl-[acyl-carrier protein] + NADPH + H+ (R02767, EC 1.1.1.100). Catalysed by 3-oxoacyl-[acyl-carrier protein] reductase: H374_2840.
- (3R)-3-Hydroxyacyl-[acyl-carrier protein] <=> trans-2,3-Dehydroacyl-[acyl-carrier protein]. (3R)-3-Hydroxyacyl-[acyl-carrier protein] <=> trans-2,3-Dehydroacyl-[acyl-carrier protein] + H2O (R10208, EC 4.2.1.59). Catalysed by 3-hydroxyacyl-[acyl-carrier-protein] dehydratase: H374_1480.
- trans-2,3-Dehydroacyl-[acyl-carrier protein] <=> Acyl-[acyl-carrier protein]. Acyl-[acyl-carrier protein] + NAD+ <=> trans-2,3-Dehydroacyl-[acyl-carrier protein] + NADH + H+ (R01403, EC 1.3.1.9). Catalysed by enoyl-[acyl-carrier protein] reductase I: H374_7100.
- trans-2,3-Dehydroacyl-[acyl-carrier protein] <=> Acyl-[acyl-carrier protein]. Acyl-[acyl-carrier protein] + NADP+ <=> trans-2,3-Dehydroacyl-[acyl-carrier protein] + NADPH + H+ (R01404, EC 1.3.1.10). Catalysed by enoyl-[acyl-carrier protein] reductase I: H374_7100.
- Hexadecanoyl-[acp] + Malonyl-[acyl-carrier protein] => 3-Oxostearoyl-[acp]. Hexadecanoyl-[acp] + Malonyl-[acyl-carrier protein] <=> 3-Oxostearoyl-[acp] + Acyl-carrier protein + CO2 (R07762, EC 2.3.1.179). Catalysed by 3-oxoacyl-[acyl-carrier-protein] synthase II: H374_2820.
- 3-Oxostearoyl-[acp] <=> (3R)-3-Hydroxyoctadecanoyl-[acyl-carrier protein]. 3-Oxostearoyl-[acp] + NADPH + H+ <=> (3R)-3-Hydroxyoctadecanoyl-[acyl-carrier protein] + NADP+ (R07763, EC 1.1.1.100). Catalysed by 3-oxoacyl-[acyl-carrier protein] reductase: H374_2840.
- (3R)-3-Hydroxyoctadecanoyl-[acyl-carrier protein] <=> (2E)-Octadecenoyl-[acp]. (3R)-3-Hydroxyoctadecanoyl-[acyl-carrier protein] <=> (2E)-Octadecenoyl-[acp] + H2O (R07764, EC 2.3.1.-, 4.2.1.-). Catalysed by 3-hydroxyacyl-[acyl-carrier-protein] dehydratase: H374_1480.
- (2E)-Octadecenoyl-[acp] <=> Octadecanoyl-[acyl-carrier protein]. (2E)-Octadecenoyl-[acp] + NADH + H+ <=> Octadecanoyl-[acyl-carrier protein] + NAD+ (R07765, EC 1.3.1.9). Catalysed by enoyl-[acyl-carrier protein] reductase I: H374_7100.

## Other genes on the map
- H374_2830: Acyl carrier protein [K02078]

Name of this pathway: Fatty acid biosynthesis - Rickettsia prowazekii NMRC Madrid E
KEGG pathway rpn00061
Class: Metabolism > Lipid metabolism

## Modules complete in this genome
- Fatty acid biosynthesis, elongation (M00083)
